One subsystem of SRR9206389.asm1 (Gibbons-Lab/2021_microbiome_course_data), a genome-scale metabolic model of an organism or community that the file does not name: 5 reactions and 6 genes.
The model file names no subsystems; reactions are grouped by the subsystem or pathway that their identifiers have in BiGG, VMH, KEGG or MetaCyc, so a group may be only a fragment of its pathway.

1. Beta-glucosidase, EC 3.2.1.21, 3.2.1.74
   Cellobiose + H2O <-> 2 D-Glucose  (cytosol)
   Genes: k141_86_49 or k141_86_57

2. Maltose 6  phosphate glucosidase, EC 3.2.1.122
   H2O + Maltose 6'-phosphate <-> D-Glucose 6-phosphate + D-Glucose  (cytosol)

3. Beta-glucoside kinase
   ATP + Cellobiose + H2O -> ADP + D-Glucose 6-phosphate + D-Glucose + H+  (cytosol)
   Genes: k141_66_135

4. Alpha glucosidase, EC 3.2.1.20
   H2O + Maltose -> 2 D-Glucose  (cytosol)
   Genes: k141_67_254 or k141_67_339

5. Maltose phosphorylase, EC 2.4.1.8
   Maltose + Phosphate -> Beta D Glucose 1 phosphate + D-Glucose  (cytosol)
   Genes: k141_67_354

Subsystem: Starch and sucrose metabolism